Pathway: Homologous recombination - Microbulbifer sp. YPW1
KEGG pathway micy03440
Organism: Microbulbifer sp. YPW1 (Prokaryotes > Bacteria > other Gammaproteobacteria > Microbulbifer)
Derived from the reference map by orthology, which does not show that the pathway is active here.
Only part of this genome's gene assignments is listed here.
Class: Genetic Information Processing > Replication and repair

Homologous recombination (HR) is essential for the accurate repair of DNA double-strand breaks (DSBs), potentially lethal lesions. HR takes place in the late S-G2 phase of the cell cycle and involves the generation of a single-stranded region of DNA, followed by strand invasion, formation of a Holliday junction, DNA synthesis using the intact strand as a template, branch migration and resolution. It is investigated that RecA/Rad51 family proteins play a central role. The breast cancer susceptibility protein Brca2 and the RecQ helicase BLM (Bloom syndrome mutated) are tumor suppressors that maintain genome integrity, at least in part, through HR.

Genes:
* pnp (HUW35_02040): polyribonucleotide nucleotidyltransferase [K00962; EC 2.7.7.8]
* ruvC (HUW35_10875): crossover junction endodeoxyribonuclease RuvC [K01159; EC 3.1.21.10]
* dnaB (HUW35_05090): replicative DNA helicase [K02314; EC 5.6.2.3]
* polA (HUW35_06205): DNA polymerase I [K02335; EC 2.7.7.7]
* dnaE (HUW35_12805): DNA polymerase III subunit alpha [K02337; EC 2.7.7.7]
* dnaN (HUW35_06500): DNA polymerase III subunit beta [K02338; EC 2.7.7.7]
* HUW35_00660: DNA polymerase III subunit delta [K02340; EC 2.7.7.7]
* dnaQ (HUW35_14135): DNA polymerase III subunit epsilon [K02342; EC 2.7.7.7]
* ssb (HUW35_02640): single-strand DNA-binding protein [K03111]
* ruvB (HUW35_10885): holliday junction DNA helicase RuvB [K03551; EC 5.6.2.4]
* recA (HUW35_12330): recombination protein RecA [K03553]
* recF (HUW35_06495): DNA replication and repair protein RecF [K03629]
* recN (HUW35_10140): DNA repair protein RecN (Recombination protein N) [K03631]
* recQ (HUW35_00375): ATP-dependent DNA helicase RecQ [K03654; EC 5.6.2.4]
* recG (HUW35_06955): ATP-dependent DNA helicase RecG [K03655; EC 5.6.2.4]
* uvrD (HUW35_06770): DNA helicase II [K03657; EC 5.6.2.4]
* HUW35_14180: ATP-dependent helicase [K03657; EC 5.6.2.4]
* recJ (HUW35_18035): single-stranded-DNA-specific exonuclease [K07462; EC 3.1.-.-]
